blankName (saracardoso/Metabolic_Models): Pyruvate metabolism
Organism: Homo sapiens
33 reactions and 47 genes.

- acetaldehyde + H2O + NAD+ → acetate + 2 H+ + NADH in the cytosol. MAR01568 (EC 1.2.1.4, 1.2.1.5), encoded by ALDH3B1 or ALDH3A1 or ALDH3B2 or ALDH1A3. PMID 11790142, 2060039, 2549038, 4387261, 8155713, 8328987. Closed in the default model.
- malate + NAD+ → CO2 + NADH + pyruvate in the mitochondria. MAR04087 (EC 1.1.1.38, 1.1.1.39), encoded by ME2 or ME3. PMID 15989682, 16171388, 4407365, 4778267, 7757881, 8106447. Closed in the default model.
- ATP + HCO3- + pyruvate → ADP + H+ + OAA + Pi in the mitochondria. MAR04143 (EC 6.4.1.1), encoded by PC. PMID 12437512, 7918683.
- GTP + OAA → CO2 + GDP + PEP in the mitochondria. MAR04103 (EC 4.1.1.32), encoded by PCK2. PMID 11851336, 14505680, 728402, 8325643, 8645161. Closed in the default model.
- H+ + NADH + pyruvate ⇌ L-lactate + NAD+ in the mitochondria. MAR04280 (EC 1.1.1.27), encoded by LDHB or LDHA or UEVLD or LDHC or LDHAL6A or LDHAL6B. PMID 12042361, 17045662, 7449128, 9927705, 18253497.
- malate + NADP+ → CO2 + NADPH + pyruvate in the cytosol. MAR04089 (EC 1.1.1.38, 1.1.1.40), encoded by RWDD2A or ME1. PMID 15989682, 16171388, 1935931, 4407365, 4778267, 7757881, 8106447.
- D-lactate + NAD+ ⇌ H+ + NADH + pyruvate in the cytosol. MAR08512 (EC 1.1.2.4), encoded by LDHD.
- malate + NADP+ → CO2 + NADPH + pyruvate in the mitochondria. MAR04091 (EC 1.1.1.38, 1.1.1.40), encoded by ME2 or ME3. PMID 15989682, 16171388, 1935931, 4407365, 4778267, 7757881, 8106447. Closed in the default model.
- acetyl-CoA + H2O → acetate + CoA + H+ in the cytosol. MAR04093 (EC 3.1.2.1), encoded by ACOT12. PMID 11322891, 12545200, 16951743, 34392, 6151837, 7696329. Closed in the default model.
- acetyl-CoA + H2O → acetate + CoA + H+ in the mitochondria. MAR04095 (EC 3.1.2.1), encoded by ACOT12. PMID 11322891, 12545200, 16951743, 34392, 6151837, 7696329. Closed in the default model.
- GTP + OAA → CO2 + GDP + PEP in the cytosol. MAR04101 (EC 4.1.1.32), encoded by PCK1. PMID 11851336, 14505680, 728402, 8325643, 8645161. Closed in the default model.
- CDP + H+ + PEP → CTP + pyruvate in the cytosol. MAR04193 (EC 2.7.1.40), encoded by PKM or PKLR. PMID 1009117, 7154942.
- acetone + H+ + NADPH + O2 → H2O + hydroxyacetone + NADP+ in the cytosol. MAR08498, encoded by CYP2E1. Closed in the default model.
- H+ + hydroxyacetone + NADPH + O2 → 2 H2O + methylglyoxal + NADP+ in the cytosol. MAR08499, encoded by CYP2E1.
- GSH + methylglyoxal → (R)-S-lactoylglutathione in the cytosol. MAR03853 (EC 4.4.1.5), encoded by GLO1 or GLOD4.
- (R)-S-lactoylglutathione + H2O → D-lactate + GSH + H+ in the cytosol. MAR03857 (EC 3.1.2.6), encoded by HAGH or HAGHL.
- D-lactate [cytosol] + 2 ferricytochrome C [mitochondria] → 2 ferrocytochrome C [mitochondria] + 2 H+ [cytosol] + pyruvate [cytosol]. MAR03859 (EC 1.1.2.4), encoded by LDHD or CYB5D1.
- (R)-S-lactoylglutathione + H+ + NADH ⇌ D-lactaldehyde + GSH + NAD+ in the cytosol. MAR08502 (EC 1.1.1.1), encoded by ADHFE1 or ADH6 or ADH1A or ADH7 or ADH1B or ADH5 or ADH4 or ADH1C.
- D-lactaldehyde + H2O + NAD+ → D-lactate + 2 H+ + NADH in the cytosol. MAR08504 (EC 1.2.1.3), encoded by ALDH3A2 or ALDH2 or ALDH1B1 or ALDH9A1 or ALDH7A1. Closed in the default model.
- D-lactaldehyde + H+ + NADPH → NADP+ + propane-1,2-diol in the cytosol. MAR08509 (EC 1.1.1.21, 1.1.1.2), encoded by AKR7A2 or AKR1B1 or AKR1A1.
- NAD+ + propane-1,2-diol → D-lactaldehyde + H+ + NADH in the cytosol. MAR08507, encoded by ADHFE1 or ADH6 or PTGR3 or ADH1A or ADH7 or ADH1B or ADH5 or ADH4 or ADH1C. Closed in the default model.
- NAD+ + propane-1,2-diol → H+ + lactaldehyde + NADH in the cytosol. MAR08508, encoded by ADHFE1 or ADH6 or PTGR3 or ADH1A or ADH7 or ADH1B or ADH5 or ADH4 or ADH1C. Closed in the default model.
- H+ + lactaldehyde + NADPH → NADP+ + propane-1,2-diol in the cytosol. MAR03855 (EC 1.1.1.21), encoded by AKR1B1 or AKR1B10. Closed in the default model.
- H2O + lactaldehyde + NAD+ → 2 H+ + L-lactate + NADH in the cytosol. MAR08503 (EC 1.2.1.4, 1.2.1.5), encoded by ALDH3B1 or ALDH3A2 or ALDH3A1 or ALDH3B2 or ALDH9A1 or ALDH7A1 or ALDH1A3. Closed in the default model.
- 2 ferricytochrome C [mitochondria] + L-lactate [cytosol] → 2 ferrocytochrome C [mitochondria] + 2 H+ [cytosol] + pyruvate [cytosol]. MAR08514 (EC 1.1.2.4), encoded by LDHD or CYB5D1.
- H+ + methylglyoxal + NADH → lactaldehyde + NAD+ in the cytosol. MAR03854 (EC 1.1.1.21), encoded by AKR1B1 or AKR1B10. Closed in the default model.
- H+ + methylglyoxal + NADPH → hydroxyacetone + NADP+ in the cytosol. MAR08497 (EC 1.1.1.21, 1.1.1.2), encoded by AKR7A2 or AKR1B1 or AKR1A1.
- H+ + hydroxyacetone + NADPH → NADP+ + propane-1,2-diol in the cytosol. MAR08500 (EC 1.1.1.21, 1.1.1.2), encoded by AKR7A2 or AKR1B1 or AKR1A1.
- H+ + methylglyoxal + NADPH → D-lactaldehyde + NADP+ in the cytosol. MAR08501 (EC 1.1.1.79, 1.1.1.81), encoded by GRHPR.
- H2O + lactaldehyde + NAD+ → 2 H+ + L-lactate + NADH in the mitochondria. MAR08506 (EC 1.2.1.3), encoded by ALDH3A2 or ALDH2 or ALDH1B1 or ALDH9A1 or ALDH7A1. Closed in the default model.
- (R)-S-lactoylglutathione + H2O → D-lactate + GSH + H+ in the mitochondria. MAR08511 (EC 3.1.2.6), encoded by HAGH or HAGHL.
- DHAP → methylglyoxal + Pi in the cytosol. MAR08516, encoded by AUH.
- GAP → methylglyoxal + Pi in the cytosol. MAR08517 (EC 4.2.3.3), no gene assigned. Closed in the default model.